D-Alanine metabolism in Campylobacter gracilis
Subsystem of 824.5 (emmamglass/PATHGENN), a genome-scale metabolic model of Campylobacter gracilis. It holds 3 reactions and 3 genes.
The model file names no subsystems; reactions are grouped by the subsystem or pathway that their identifiers have in BiGG, VMH, KEGG or MetaCyc, so a group may be only a fragment of its pathway.
Identifiers like cgra:CGRAC_1638 are KEGG genes, often of other species, which seem to stand in for this genome's matching genes.

- L-Alanine <=> D-Alanine in the cytosol. ALAR (EC 5.1.1.1), encoded by cgra:CGRAC_1638.
- D-Alanine + 2-Oxoglutarate <=> D-Glutamate + Pyruvate in the cytosol. D-Alanine Aminotransferase (EC 2.6.1.21), encoded by cgra:CGRAC_1036.
- ATP + 2 D-Alanine => ADP + Phosphate + H+ + Ala-Ala in the cytosol. ALAALAr (EC 6.3.2.4), encoded by cgra:CGRAC_1190.